Transport, extracellular in Azoarcus olearius
Subsystem of KBase model GCF_001682385.1, a genome-scale metabolic model of Azoarcus olearius. It holds 3 reactions and 2 genes.
The model file names no subsystems; reactions are grouped by the subsystem or pathway that their identifiers have in BiGG, VMH, KEGG or MetaCyc, so a group may be only a fragment of its pathway.

- H+ [extracellular space] + L-Lactate [extracellular space] ⇌ H+ [cytosol] + L-Lactate [cytosol]. L-lactate reversible transport via proton symport, encoded by dqs_RS06270.
- Phosphate [extracellular space] + 3 Na+ [extracellular space] ⇌ Phosphate [cytosol] + 3 Na+ [cytosol]. phosphate transport in/out via three Na+ symporter (EC 2.A.58.-.-), encoded by dqs_RS16975.
- Ca2+ [extracellular space] + H+ [cytosol] → Ca2+ [cytosol] + H+ [extracellular space]. calcium transport in/out via proton antiporter (EC 2.A.19.-.-), no gene assigned.

Genes: dqs_RS06270, dqs_RS16975